One subsystem of AGORA2 Lactococcus garvieae DCC43, a genome-scale metabolic model of Lactococcus garvieae DCC43, version 2.01: 14 reactions and 19 genes.
Reactions are grouped by the subsystem they have in other AGORA2 strains.

reaction | equation | compartment | EC | gene rule | PMID
ATP synthase (four protons for one ATP) | ADP [cytoplasm] + 4 proton [extracellular] + hydrogenphosphate [cytoplasm] => ATP [cytoplasm] + Water [cytoplasm] + 3 proton [cytoplasm] | several | 3.6.3.14 | unknown gene and C426_RS03625 and unknown gene and C426_RS03640 and unknown genes and C426_RS03635 and C426_RS03630 and C426_RS03620 | -
cytochrome oxidase bd (ubiquinol-8: 2 protons) | 2 proton [cytoplasm] + 0.5 O2 [cytoplasm] + Ubiquinol-8 [cytoplasm] => Water [cytoplasm] + 2 proton [extracellular] + Ubiquinone-8 [cytoplasm] | several | 1.10.3.14 | 1231377.3.1365_19.peg or 1231377.3.1366_17.peg | -
Fe2 NAD oxidoreductase | 2 Fe2+ + proton + Nicotinamide adenine dinucleotide <=> 2 Fe3+ + Nicotinamide adenine dinucleotide - reduced | cytoplasm | - | C426_RS02610 | -
flavin reductase (NAD) | proton + Nicotinamide adenine dinucleotide - reduced + Riboflavin => Nicotinamide adenine dinucleotide + Reduced riboflavin | cytoplasm | 1.5.1.36, 1.5.1.41 | C426_RS04760 | -
frdo | Reduced ferredoxin + Nicotinamide adenine dinucleotide phosphate => Oxidized ferredoxin + proton + Nicotinamide adenine dinucleotide phosphate - reduced | cytoplasm | 1.18.1.2 | WP_003135377.1 | -
hydrogenase (ubiquinone-8: 2 protons) | Hydrogen [cytoplasm] + 2 proton [cytoplasm] + Ubiquinone-8 [cytoplasm] => 2 proton [extracellular] + Ubiquinol-8 [cytoplasm] | several | 1.12.99.6 | unknown genes and (C426_RS06785 or WP_003135882.1) | -
NADH dehydrogenase (ubiquinone-8 ) | proton + Nicotinamide adenine dinucleotide - reduced + Ubiquinone-8 => Nicotinamide adenine dinucleotide + Ubiquinol-8 | cytoplasm | 1.6.5.3 | C426_RS05205 or C426_RS07235 or WP_003135512.1 or WP_003134794.1 | -
NADH dehydrogenase (ubiquinone-8 & 3.5 protons) | 4.5 proton [cytoplasm] + Nicotinamide adenine dinucleotide - reduced [cytoplasm] + Ubiquinone-8 [cytoplasm] => 3.5 proton [extracellular] + Nicotinamide adenine dinucleotide [cytoplasm] + Ubiquinol-8 [cytoplasm] | several | 1.6.5.3 | C426_RS05495 or WP_003135588.1 | -
NADH dehydrogenase (demethylmenaquinone-8 & 2.8 protons) | 2-Demethylmenaquinone 8 [cytoplasm] + 3.8 proton [cytoplasm] + Nicotinamide adenine dinucleotide - reduced [cytoplasm] => 2-Demethylmenaquinol 8 [cytoplasm] + 2.8 proton [extracellular] + Nicotinamide adenine dinucleotide [cytoplasm] | several | 1.6.5.3 | WP_003135588.1 or C426_RS05495 | -
NADH dehydrogenase (demethylmenaquinone-8 & 0 protons) | 2-Demethylmenaquinone 8 + proton + Nicotinamide adenine dinucleotide - reduced => 2-Demethylmenaquinol 8 + Nicotinamide adenine dinucleotide | cytoplasm | 1.6.5.3 | C426_RS07235 or C426_RS05205 or WP_003135512.1 or WP_003134794.1 | -
sn-glycerol 3-phosphate:quinone oxidoreductase | Glycerol 3-phosphate + Chinone <=> Dihydroxyacetone phosphate + Hydroquinone | cytoplasm | - | WP_003135768.1 | -
cytochrome oxidase bd (menaquinol-8: 2 protons) | 2 proton [cytoplasm] + Menaquinol 8 [cytoplasm] + 0.5 O2 [cytoplasm] => Water [cytoplasm] + 2 proton [extracellular] + Menaquinone 8 [cytoplasm] | several | 1.10.3.12 | 1231377.3.1365_19.peg or 1231377.3.1366_17.peg | -
NADH dehydrogenase (menaquinone-8 & 0 protons) | proton + Menaquinone 8 + Nicotinamide adenine dinucleotide - reduced => Menaquinol 8 + Nicotinamide adenine dinucleotide | cytoplasm | 1.6.5.3 | C426_RS07235 or C426_RS05205 or WP_003135512.1 or WP_003134794.1 | -
NADH dehydrogenase (menaquinone-8 & 2 protons) | 3 proton [cytoplasm] + Menaquinone 8 [cytoplasm] + Nicotinamide adenine dinucleotide - reduced [cytoplasm] => 2 proton [extracellular] + Menaquinol 8 [cytoplasm] + Nicotinamide adenine dinucleotide [cytoplasm] | several | 1.6.5.3 | WP_003135588.1 or C426_RS05495 | -

Genes: C426_RS03625, C426_RS03640, C426_RS03635, C426_RS03630, C426_RS03620, 1231377.3.1365_19.peg, 1231377.3.1366_17.peg, C426_RS02610, C426_RS04760, WP_003135377.1, C426_RS06785, WP_003135882.1, C426_RS07235, C426_RS05205, WP_003135512.1, WP_003134794.1, C426_RS05495, WP_003135588.1, WP_003135768.1

Subsystem: Respiration